Tryptophan metabolism in Escherichia coli EC4203
Subsystem of AGORA2 Escherichia coli EC4203, a genome-scale metabolic model of Escherichia coli EC4203, version 2.01. It holds 18 reactions and 25 genes.

1. 5-Hydroxy-L-Tryptophan Decarboxy-Lyase, EC 4.1.1.28
   5-hydroxy-L-tryptophan + H+ -> CO2 + Serotonin  (cytosol)
   Genes: WP_001005582.1 or ECEC4203_RS02725

2. 5-Hydroxykynurenamine Decarboxy-Lyase, EC 4.1.1.28
   5-hydroxykynurenine + H+ -> 5-Hydroxykynurenamine + CO2  (cytosol)
   Genes: WP_001005582.1 or ECEC4203_RS02725

3. Acetyl Coenzyme A C-Acetyltransferase, EC 2.3.1.9
   2 Acetyl-CoA <-> Acetoacetyl-CoA + CoA  (cytosol)
   Genes: (ECEC4203_RS03290 or ECEC4203_RS11050) or (ECEC4203_RS11050 or ECEC4203_RS08435 or ECEC4203_RS03290 or WP_000656027.1)

4. anthranilate synthase, EC 4.1.3.27
   chorismate + L-glutamine -> anthranilate + L-glutamate + H+ + Pyruvate  (cytosol)
   Genes: 1005523.3.1683_2_5.peg or 1005523.3.1684_1.peg

5. anthranilate phosphoribosyltransferase, EC 2.4.2.18
   anthranilate + 5-Phospho-alpha-D-ribose 1-diphosphate -> Diphosphate + N-(5-Phospho-D-ribosyl)anthranilate  (cytosol)
   Genes: 1005523.3.1683_2_5.peg

6. phosphoribosylanthranilate isomerase, EC 5.3.1.24
   N-(5-Phospho-D-ribosyl)anthranilate <-> 1-(2-Carboxyphenylamino)-1-deoxy-D-ribulose 5-phosphate  (cytosol)
   Genes: 1005523.3.1682_9_6.peg

7. indole-3-glycerol-phosphate synthase, EC 4.1.1.48
   1-(2-Carboxyphenylamino)-1-deoxy-D-ribulose 5-phosphate + H+ -> C-(3-Indolyl)-glycerol 3-phosphate + CO2 + H2O  (cytosol)
   Genes: 1005523.3.1682_9_6.peg

8. tryptophan synthase (indoleglycerol phosphate), EC 4.2.1.20
   C-(3-Indolyl)-glycerol 3-phosphate + L-serine -> Glyceraldehyde 3-phosphate + H2O + L-tryptophan  (cytosol)
   Genes: 1005523.3.1680_10.peg or 1005523.3.1681_11.peg

9. (1S,2R)-1-C-(indol-3-yl)glycerol 3-phosphate, EC 4.2.1.20
   C-(3-Indolyl)-glycerol 3-phosphate <-> Glyceraldehyde 3-phosphate + Indole  (cytosol)
   Genes: (ECEC4203_RS17210 and ECEC4203_RS17205) or ECEC4203_RS23615

10. tryptophan synthase (indole), EC 4.2.1.122, 4.2.1.20
   Indole + L-serine -> H2O + L-tryptophan  (cytosol)
   Genes: (ECEC4203_RS17210 and ECEC4203_RS17205) or ECEC4203_RS23615

11. L-Tryptophan Decarboxy-Lyase, EC 4.1.1.28
   H+ + L-tryptophan -> CO2 + Tryptamine  (cytosol)
   Genes: ECEC4203_RS02725 or WP_001005582.1

12. Tryptophan 2-monooxygenase, EC 1.13.12.3
   O2 + L-tryptophan -> CO2 + H2O + Indole-3-acetamide  (cytosol)

13. Tryptophanase (L-tryptophan) irreversible
   H2O + L-tryptophan -> Indole + Ammonium + Pyruvate  (cytosol)

14. anthranilate synthase 2, EC 4.1.3.27
   chorismate + Ammonium -> anthranilate + H2O + H+ + Pyruvate  (cytosol)
   Genes: (ECEC4203_RS17190 and ECEC4203_RS17195) or (ECEC4203_RS23800 or WP_000052201.1)

15. 5-(2-Formylethyl)-4,6-dihydroxypicolinate: NADP+ Oxidoreductase
   5-(beta-Formylethyl)-4,6-dihydroxypicolinate + H2O + NADP+ <-> 5-(beta-Carboxyethyl)-4,6-dihydroxypicolinate + 2 H+ + NADPH  (cytosol)
   Genes: WP_000799956.1 or ECEC4203_RS05630

16. 5-(2-Formylethyl)-4,6-dihydroxypicolinate: NAD+ Oxidoreductase
   5-(beta-Formylethyl)-4,6-dihydroxypicolinate + H2O + NAD+ <-> 5-(beta-Carboxyethyl)-4,6-dihydroxypicolinate + 2 H+ + NADH  (cytosol)
   Genes: ECEC4203_RS05630 or WP_000799956.1

17. Catalase, EC 1.11.1.6
   2 3-hydroxyanthranilate + 4 O2 -> Cinnavalininate + 2 Hydrogen peroxide + 4 H+ + 2 superoxide  (cytosol)
   Genes: ECEC4203_RS02790 or WP_000488340.1 or ECEC4203_RS14865 or ECEC4203_RS00170

18. Picolinic Acid Decarboxylase, EC 4.1.1.45
   cis,cis-2-amino-3-(3-oxoprop-1-enyl)but-2-enedioate + H+ -> 2-aminomuconate 6-semialdehyde(1-) + CO2  (cytosol)
   Genes: WP_001301499.1